Pathway: Sulfur metabolism - Xanthomonas citri pv. citri MN10
KEGG pathway xcw00920
Organism: Xanthomonas citri pv. citri MN10 (Prokaryotes > Bacteria > other Gammaproteobacteria > Xanthomonas)
The steps and any description are KEGG's general ones. This genome's genes are matched to them by orthology.
Class: Metabolism > Energy metabolism

[Assimilatory sulfate reduction, sulfate => H2S (module M00176, complete in this genome)]
1) Sulfate <=> Adenylyl sulfate. ATP + Sulfate <=> Diphosphate + Adenylyl sulfate (R00529, EC 2.7.7.4). Catalysed by bifunctional enzyme CysN/CysC: J162_03492; sulfate adenylyltransferase subunit 2: J162_03493.
2) Adenylyl sulfate => 3'-Phosphoadenylyl sulfate. ATP + Adenylyl sulfate <=> ADP + 3'-Phosphoadenylyl sulfate (R00509, EC 2.7.1.25). Catalysed by bifunctional enzyme CysN/CysC: J162_03492.
3) 3'-Phosphoadenylyl sulfate => Sulfite. Thioredoxin + 3'-Phosphoadenylyl sulfate <=> Thioredoxin disulfide + Sulfite + Adenosine 3',5'-bisphosphate (R02021, EC 1.8.4.8). Catalysed by phosphoadenosine phosphosulfate reductase: J162_03496.
4) Sulfite <=> Hydrogen sulfide. Hydrogen sulfide + 3 NADP+ + 3 H2O <=> Sulfite + 3 NADPH + 3 H+ (R00858, EC 1.8.1.2). Catalysed by sulfite reductase (NADPH) flavoprotein alpha-component: J162_04168, J162_03494, J162_03112; sulfite reductase (NADPH) hemoprotein beta-component: J162_03495.

[Further reactions]
- 3-(Methylthio)propanoyl-CoA => 3-(Methylthio)acryloyl-CoA. 3-(Methylthio)propanoyl-CoA + Acceptor <=> 3-(Methylthio)acryloyl-CoA + Reduced acceptor (R11130, EC 1.3.99.41). Catalysed by 3-(methylsulfanyl)propanoyl-CoA dehydrogenase: J162_02733.
- O-Acetyl-L-serine + Hydrogen sulfide => L-Cysteine. O-Acetyl-L-serine + Hydrogen sulfide <=> L-Cysteine + Acetate (R00897, EC 2.5.1.47). Catalysed by cysteine synthase: J162_03790, J162_03504.
- 3'-Phosphoadenylyl sulfate => Adenylyl sulfate. 3'-Phosphoadenylyl sulfate + H2O <=> Adenylyl sulfate + Orthophosphate (R00508, EC 3.1.3.7). Catalysed by 3'(2'), 5'-bisphosphate nucleotidase: J162_03231.
- O-Succinyl-L-homoserine + Hydrogen sulfide => Succinate + L-Homocysteine. O-Succinyl-L-homoserine + Hydrogen sulfide <=> L-Homocysteine + Succinate (R01288, EC 2.5.1.48). Catalysed by cystathionine gamma-synthase: J162_03204.
- Thiosulfate => Sulfite. Thiosulfate + Cyanide ion <=> Sulfite + Thiocyanate (R01931, EC 2.8.1.1). Catalysed by thiosulfate/3-mercaptopyruvate sulfurtransferase: J162_01735.
- L-Homoserine => O-Succinyl-L-homoserine. Succinyl-CoA + L-Homoserine <=> CoA + O-Succinyl-L-homoserine (R01777, EC 2.3.1.46). Catalysed by homoserine O-acetyltransferase/O-succinyltransferase: J162_02494, J162_03205.
- Alkanesulfonate => Sulfite. Alkanesulfonate + Reduced FMN + Oxygen <=> Aldehyde + FMN + Sulfite + H2O (R07210, EC 1.14.14.5). Catalysed by FMN reductase: J162_00449, J162_00974; alkanesulfonate monooxygenase: J162_00973.
- Methanesulfonic acid => Sulfite. Methanesulfonic acid + Reduced FMN + Oxygen <=> FMN + Sulfite + H2O + Formaldehyde (R10206, EC 1.14.14.34, 1.14.14.5). Catalysed by FMN reductase: J162_00449, J162_00974; alkanesulfonate monooxygenase: J162_00973.

[Other genes on the map]
- J162_01139: sulfate/thiosulfate-binding protein [K23163]
- J162_01140: sulfate ABC transporter, permease protein CysT [K02046]
- J162_01141: sulfate ABC transporter, permease protein CysW [K02047]
- J162_01142: sulfate ABC transporter, ATP-binding protein [K02045; EC 7.3.2.3]
- J162_03360: ABC transporter, substrate-binding protein, aliphatic sulfonates family [K15553]
- J162_00972: ABC transporter, substrate-binding protein, aliphatic sulfonates family [K15553]
- J162_00952: ABC-type nitrate/sulfonate/bicarbonate transport system, periplasmic component [K15553]
- J162_03359: ABC-type nitrate/sulfonate/bicarbonate transport system, permease component [K15554]
- J162_00971: ABC-type nitrate/sulfonate/bicarbonate transport system, permease component [K15554]
- J162_00950: ABC-type nitrate/sulfonate/bicarbonate transport system, permease component [K15554]
- J162_03358: ABC-type nitrate/sulfonate/bicarbonate transport system, ATPase component [K15555; EC 7.6.2.14]
- J162_00970: ABC-type nitrate/sulfonate/bicarbonate transport system, ATPase component [K15555; EC 7.6.2.14]
- J162_00951: ABC-type nitrate/sulfonate/bicarbonate transport system, ATPase component [K15555; EC 7.6.2.14]

[Modules complete in this genome]
- Assimilatory sulfate reduction, sulfate => H2S (M00176)
